One subsystem of Lactobacillus plantarum strain ATCC 8014 (Tjmoutinho/Lactobacillus), a genome-scale metabolic model of Lactiplantibacillus plantarum: 7 reactions and 4 genes.
The model file names no subsystems; reactions are grouped by the subsystem or pathway that their identifiers have in BiGG, VMH, KEGG or MetaCyc, so a group may be only a fragment of its pathway.

reaction | equation | compartment | EC | gene rule | PMID
N6-Acetyl-LL-2,6-diaminoheptanedioate amidohydrolase | H2O + N-acetyl-LL-2,6-diaminopimelate <=> Acetate + LL-2,6-Diaminopimelate | cytosol | 3.5.1.47 | 1590_._602_._peg_._1569 | -
LL-2,6-Diaminoheptanedioate 2-epimerase | LL-2,6-Diaminopimelate <=> meso-2,6-Diaminopimelate | cytosol | 5.1.1.7 | 1590_._602_._peg_._1698 | -
meso-2,6-diaminoheptanedioate carboxy-lyase (L-lysine-forming) | H+ + meso-2,6-Diaminopimelate <=> CO2 + L-Lysine | cytosol | 4.1.1.20 | 1590_._602_._peg_._915 | -
UDP-N-acetylmuramoyl-L-alanyl-D-glutamate:(L)-meso-2,6-diaminoheptanedioate gamma-ligase (ADP-forming) | ATP + meso-2,6-Diaminopimelate + UDP-N-acetylmuramoyl-L-alanyl-D-glutamate => ADP + Phosphate + H+ + UDP-N-acetylmuramoyl-L-alanyl-D-gamma-glutamyl-meso-2-6-diaminopimelate | cytosol | 6.3.2.13 | - | -
UDP-N-acetylmuramoyl-L-alanyl-D-glutamyl-meso-2,6-diaminoheptanedioate:D-alanyl-D-alanine ligase(ADP-forming) | ATP + Ala-Ala + UDP-N-acetylmuramoyl-L-alanyl-D-gamma-glutamyl-meso-2-6-diaminopimelate => ADP + Phosphate + H+ + UDP-N-acetylmuramoyl-L-alanyl-D-glutamyl-6-carboxy-L-lysyl-D-alanyl- D-alanine | cytosol | 6.3.2.10, 6.3.2.15 | - | -
rxn03012 | L-2-Amino-6-oxopimelate => H2O + H+ + tetrahydrodipicolinate | cytosol | 3.5.99.- | - | -
Acetyl-CoA:L-2,3,4,5-tetrahydrodipicolinate N2-acetyltransferase | H2O + Acetyl-CoA + tetrahydrodipicolinate <=> CoA + L-2-Acetamido-6-oxopimelate | cytosol | 2.3.1.89 | 1590_._602_._peg_._1568 | -

Subsystem: Lysine biosynthesis